One subsystem of 1352.8996 (emmamglass/PATHGENN), a genome-scale metabolic model of Enterococcus faecium: 6 reactions and 9 genes.
The model file names no subsystems; reactions are grouped by the subsystem or pathway that their identifiers have in BiGG, VMH, KEGG or MetaCyc, so a group may be only a fragment of its pathway.
The model names genes by KEGG entries, such as tfr:BR63_07750. These are probably homologs, not this organism's own genes.

reaction | equation | compartment | EC | gene rule | PMID
4-Hydroxybenzoate Carboxy-Lyase (Phenol-Forming) | 4-Hydroxybenzoate + H+ -> Phenol + CO2 | cytosol | 4.1.1.61 | tfr:BR63_07750 | -
rxn07541 | o-Nitrobenzoate + 2 NADPH + 2 H+ <-> o-Hydroxylaminobenzoate + H2O + 2 NADP | cytosol | 1.7.1.- | ag:BAF56676 | -
Acylamide aminohydrolase | Benzamide + H2O -> Benzoate + NH3 | cytosol | 3.5.1.4 | vei:Veis_0353 or lagg:B0E33_10030 or efc:EFAU004_00894 | -
vanillin:NAD oxidoreductase | Vanillin + H2O + NAD <-> Vanillate + NADH + 2 H+ | cytosol | 1.2.1.67 | phr:C6569_00880 or pstg:E8M01_18255 | -
Benzoyl phosphate phosphohydrolase | Benzoyl phosphate + H2O -> Phosphate + H+ + Benzoate | cytosol | 3.6.1.7 | efc:EFAU004_01940 | -
4-Nitrophenylphosphatase | 4-Nitrophenyl phosphate + H2O <-> PNP + Phosphate | cytosol | 3.1.3.1, 3.1.3.2, 3.1.3.41 | efc:EFAU004_02228 | -

Genes: tfr:BR63_07750, ag:BAF56676, vei:Veis_0353, lagg:B0E33_10030, efc:EFAU004_00894, phr:C6569_00880, pstg:E8M01_18255, efc:EFAU004_01940, efc:EFAU004_02228

Subsystem: Aminobenzoate degradation